Glycine, serine and threonine metabolism in an organism or community that the file does not name
Subsystem of 1496.5991.PATRIC.KEGGprot.bhi (csbl/cdifficile_diet_interactions), a genome-scale metabolic model of an organism or community that the file does not name. It holds 20 reactions and 31 genes.
The model file names no subsystems; reactions are grouped by the subsystem or pathway that their identifiers have in BiGG, VMH, KEGG or MetaCyc, so a group may be only a fragment of its pathway.
Identifiers like cdf:CD630_09950 are KEGG genes, often of other species, which seem to stand in for this genome's matching genes.

1. Phosphoglycerate Dehydrogenase (rxn31801_c), EC 1.1.1.95
   3-Phosphoglycerate + NAD <-> 3-Phosphonooxypyruvate + NADH + H+  (cytosol)
   Genes: cdf:CD630_09950 or lku:APS55_04210

2. Creatine amidinohydrolase (rxn01142_c), EC 3.5.3.3
   Creatine + H2O -> Urea + Sarcosine  (cytosol)
   Genes: mamo:A6B35_32655 or apm:HIMB5_00002710 or cfn:CFAL_02435

3. R09800 (rxn16641_c), EC 3.5.4.44
   Ectoine + H2O <-> (2S)-2-acetamido-4-aminobutanoate  (cytosol)
   Genes: keb:GXN75_13265 or amt:Amet_1194 or bco:Bcell_3360

4. Aspartate Kinase (rxn27724_c), EC 2.7.2.4
   ATP + L-Aspartate <-> 4-Phospho-L-aspartate + ADP  (cytosol)
   Genes: cdf:CD630_13220 or cdf:CD630_20540

5. Aspartate-Semialdehyde Dehydrogenase (rxn33374_c), EC 1.2.1.11
   NADPH + H+ + 4-Phospho-L-aspartate <-> L-Aspartate4-semialdehyde + NADP + Phosphate  (cytosol)
   Genes: cdf:CD630_32240 or kci:CKCE_0405

6. Homoserine Dehydrogenase (rxn27933_c), EC 1.1.1.3
   NAD + L-Homoserine <-> NADH + H+ + L-Aspartate4-semialdehyde  (cytosol)
   Genes: cfu:CFU_2457 or cdc:CD196_1025 or cdf:CD630_15800

7. Homoserine Dehydrogenase (rxn27932_c), EC 1.1.1.3
   NADP + L-Homoserine <-> NADPH + H+ + L-Aspartate4-semialdehyde  (cytosol)
   Genes: cfu:CFU_2457 or cdc:CD196_1025 or cdf:CD630_15800

8. L-2,4-diaminobutyrate:2-oxoglutarate 4-aminotransferase (rxn04786_c), EC 2.6.1.-, 2.6.1.76
   L-Glutamate + L-Aspartate4-semialdehyde <-> L-2,4-Diaminobutyrate + 2-Oxoglutarate  (cytosol)
   Genes: pbh:AAW51_2718

9. Glycine Transaminase (rxn35212_c), EC 2.6.1.4, 2.6.1.44
   L-Glutamate + Glyoxalate <-> 2-Oxoglutarate + Glycine  (cytosol)
   Genes: pcl:Pcal_1612 or cex:CSE_12940

10. 5,10-Methylenetetrahydrofolate:glycine hydroxymethyltransferase (rxn38130_c), EC 2.1.2.1
   L-Serine + Tetrahydrofolate <-> H2O + Glycine + 5-10-Methylenetetrahydrofolate  (cytosol)
   Genes: cdf:CD630_27260 or cdf:CD630_28340

11. Rxn0-5234.M.Chlamyexp.L-Allo-Threonine (rxn38981_c), EC 4.1.2.48, 4.1.2.49, 4.1.2.5
   L-Allothreonine <-> Glycine + Acetaldehyde  (cytosol)
   Genes: cdc:CD196_2431

12. Threonine Aldolase (rxn35214_c), EC 4.1.2.5
   L-Threonine <-> Glycine + Acetaldehyde  (cytosol)
   Genes: cdc:CD196_2431

13. Serine--Glyoxylate Aminotransferase (rxn33134_c), EC 2.6.1.45
   Glyoxalate + L-Serine <-> Hydroxypyruvate + Glycine  (cytosol)
   Genes: pcl:Pcal_1612 or cex:CSE_12940

14. Serine--Pyruvate Aminotransferase (rxn33642_c), EC 2.6.1.51
   Pyruvate + L-Serine <-> L-Alanine + Hydroxypyruvate  (cytosol)
   Genes: pcl:Pcal_1612 or cex:CSE_12940

15. L-O-Phosphoserine phosphohydrolase (rxn30983_c), EC 3.1.3.3
   phosphoserine + H2O -> Phosphate + L-Serine  (cytosol)
   Genes: pdc:CDIF630_02014 or fpl:Ferp_0598

16. L-Serine Ammonia-Lyase (rxn32961_c), EC 4.2.1.13, 4.3.1.17, 4.3.1.19
   L-Serine -> NH3 + Pyruvate  (cytosol)
   Genes: cdf:CD630_32220 or cdf:CD630_25140

17. ATP:L-homoserine O-phosphotransferase (rxn38153_c), EC 2.7.1.39
   ATP + L-Homoserine -> ADP + H+ + O-Phospho-L-homoserine  (cytosol)
   Genes: cdf:CD630_21190 or hsw:Hsw_PA0101

18. O-Phospho-L-homoserine phospho-lyase (adding water) (rxn31088_c), EC 4.2.3.1, 4.2.99.2
   O-Phospho-L-homoserine + H2O -> Phosphate + L-Threonine  (cytosol)
   Genes: cdf:CD630_21180 or bcg:BCG9842_B3356

19. L-Threonine:NAD+ oxidoreductase (rxn33043_c), EC 1.1.1.103
   NAD + L-Threonine <-> L-2-Amino-acetoacetate + NADH + H+  (cytosol)
   Genes: fek:C1H87_02770

20. D-Serine Ammonia-Lyase (rxn32727_c), EC 4.3.1.18
   D-Serine -> NH3 + Pyruvate  (cytosol)
   Genes: ppr:PBPRA1270